One subsystem of AGORA 1.03 Enterobacteriaceae bacterium 9_2_54FAA, a genome-scale metabolic model of Enterobacteriaceae bacterium 9_2_54FAA: 21 reactions and 18 genes.

- L-aspartate(1-) + Water + O2 → Hydrogen peroxide + Ammonium + Oxaloacetate in the cytosol. L-aspartate oxidase (EC 1.4.3.16, 1.4.3.2), encoded by 469613.3.peg.215.
- L-aspartate(1-) + Fumarate → proton + Iminoaspartate + Succinate in the cytosol. L-aspartate oxidase (EC 1.5.99), no gene assigned.
- Dihydroxyacetone phosphate + Iminoaspartate → 2 Water + hydrogenphosphate + quinolinate(2-) in the cytosol. quinolinate synthase (EC 2.5.1.72), encoded by 469613.3.peg.413.
- 2 proton + 5-Phospho-alpha-D-ribose 1-diphosphate + quinolinate(2-) → carbon dioxide + Nicotinate D-ribonucleotide + Diphosphate in the cytosol. Nicotinate-Nucleotide Diphosphorylase (Carboxylating) (EC 2.4.2.19), encoded by 469613.3.peg.1636.
- ATP + proton + Nicotinate D-ribonucleotide → Deamino-NAD+ + Diphosphate in the cytosol. Nicotinate-Nucleotide Adenylyltransferase (EC 2.7.7.1, 2.7.7.18), encoded by 469613.3.peg.337.
- ATP + Deamino-NAD+ + Ammonium → AMP + proton + Nicotinamide adenine dinucleotide + Diphosphate in the cytosol. NAD synthase (nh3) (EC 6.3.1.5, 6.3.5.1), encoded by 469613.3.peg.1514.
- ATP + Deamino-NAD+ + L-glutamine + Water → AMP + L-glutamate(1-) + proton + Nicotinamide adenine dinucleotide + Diphosphate in the cytosol. NAD Synthase (Glutamine-Hydrolysing) (EC 6.3.5.1), encoded by 469613.3.peg.1514.
- 5,6-Dimethylbenzimidazole + Nicotinate D-ribonucleotide → N1-(5-Phospho-alpha-D-ribosyl)-5,6-dimethylbenzimidazole + proton + Nicotinate in the cytosol. Nicotinate-nucleotide dimethylbenzimidazole phosphoribosyltransferase (EC 2.4.2.21), encoded by 469613.3.peg.128.
- proton + Nicotinate + 5-Phospho-alpha-D-ribose 1-diphosphate → Nicotinate D-ribonucleotide + Diphosphate in the cytosol. NAPRTase (EC 2.4.2.11), encoded by 469613.3.peg.716.
- Water + Nicotinate D-ribonucleotide → Nicotinate D-ribonucleoside + hydrogenphosphate in the cytosol. Nicotinate D-Ribonucleotide Phosphohydrolase (EC 3.1.3.-, 3.1.3.5), encoded by 469613.3.peg.1224.
- proton + Nicotinate + alpha-D-Ribose 1-phosphate ⇌ Nicotinate D-ribonucleoside + hydrogenphosphate in the cytosol. nucleotide phosphatase (EC 2.4.2.1), encoded by 469613.3.peg.2008 or 469613.3.peg.3103.
- L-aspartate(1-) + O2 → Hydrogen peroxide + proton + Iminoaspartate in the cytosol. L-aspartate oxidase (EC 1.4.3.16), encoded by 469613.3.peg.215.
- L-aspartate(1-) + FMN → Reduced FMN + proton + Iminoaspartate in the cytosol. L-aspartate oxidase, encoded by 469613.3.peg.315.
- ATP + Nicotinamide adenine dinucleotide → ADP + proton + Nicotinamide adenine dinucleotide phosphate in the cytosol. NAD Kinase (EC 2.7.1.23), encoded by 469613.3.peg.208.
- dTTP + Nicotinamide adenine dinucleotide → dTDP + proton + Nicotinamide adenine dinucleotide phosphate in the cytosol. NAD kinase (dTTP) (EC 2.7.1.23), encoded by 469613.3.peg.208.
- ATP + proton + NMN → Nicotinamide adenine dinucleotide + Diphosphate in the cytosol. nicotinamide-nucleotide adenylyltransferase (EC 2.7.7.1, 2.7.7.18), encoded by 469613.3.peg.3336.
- ADP + proton + NMN → ATP + N-Ribosylnicotinamide in the cytosol. NMN phosphatase, encoded by 469613.3.peg.3336.
- hydrogenphosphate + N-Ribosylnicotinamide ⇌ proton + Nicotinamide + alpha-D-Ribose 1-phosphate in the cytosol. Purine-Nucleoside Phosphorylase (EC 2.4.2, 2.4.2.1), encoded by 469613.3.peg.2008 or 469613.3.peg.3103.
- Water + Nicotinamide → Nicotinate + Ammonium in the cytosol. nicotinamidase (EC 3.5.1.19), encoded by 469613.3.peg.2437 or 469613.3.peg.3124.
- Nicotinamide adenine dinucleotide + Nicotinamide adenine dinucleotide phosphate - reduced ⇌ Nicotinamide adenine dinucleotide - reduced + Nicotinamide adenine dinucleotide phosphate in the cytosol. NAD(P) transhydrogenase (B-specific), encoded by (469613.3.peg.2127 and 469613.3.peg.2128) or 469613.3.peg.4127.
- 2 proton [extracellular space] + Nicotinamide adenine dinucleotide - reduced [cytosol] + Nicotinamide adenine dinucleotide phosphate [cytosol] → 2 proton [cytosol] + Nicotinamide adenine dinucleotide [cytosol] + Nicotinamide adenine dinucleotide phosphate - reduced [cytosol]. NAD(P) transhydrogenase (EC 1.6.1.1), encoded by (469613.3.peg.2127 and 469613.3.peg.2128) or 469613.3.peg.4127.

Subsystem: NAD metabolism